Naphthalene degradation in Methanococcus maripaludis (strain S2 / LL)
Subsystem of Path2Models BMID000000141286, a genome-scale metabolic model of Methanococcus maripaludis (strain S2 / LL). It holds 2 reactions and 1 gene.
The model assigns no subsystems; reactions are grouped by the KEGG pathway of their KEGG reaction, so a group may be only a fragment of its pathway. Arrows are two-way because the pipeline did not curate directions.

1. 1-hydroxymethylnaphthalene:NAD+ oxidoreductase (MNXR16994_i), EC 1.1.1.1
   H(+) + NADH(2-) + 1-naphthaldehyde ⇌ (1-naphthyl)methanol + NAD(+)  (intracellular)
   Genes: MMP_RS04180 [MMP0802]

2. (2-naphthyl)methanol:NAD+ oxidoreductase (MNXR12173_i), EC 1.1.1.1, 1.1.1.90
   H(+) + NADH(2-) + 2-naphthaldehyde ⇌ (2-naphthyl)methanol + NAD(+)  (intracellular)
   Genes: MMP_RS04180 [MMP0802]